One subsystem of Lactobacillus oris DSM 4864 (Tjmoutinho/Lactobacillus), a genome-scale metabolic model of Limosilactobacillus oris DSM 4864: 9 reactions and 7 genes.
The model file names no subsystems; reactions are grouped by the subsystem or pathway that their identifiers have in BiGG, VMH, KEGG or MetaCyc, so a group may be only a fragment of its pathway.

1. alpha,alpha-Trehalose:orthophosphate beta-D-glucosyltransferase, EC 2.4.1.64
   Phosphate + TRHL ⇌ D-Glucose + beta-D-Glucose 1-phosphate  (cytosol)
   Genes: 1423779_._3_._peg_._1707

2. Maltose:phosphate 1-beta-D-glucosyltransferase, EC 2.4.1.8
   Phosphate + Maltose ⇌ D-Glucose + beta-D-Glucose 1-phosphate  (cytosol)
   Genes: 1423779_._3_._peg_._1707

3. Maltodextrin glucosidase (maltotriose), EC 2.4.1.8, 3.2.1.20
   H2O + Amylotriose ⇌ D-Glucose + Maltose  (cytosol)
   Genes: 1423779_._3_._peg_._217

4. Dextrin 6-alpha-D-glucanohydrolase, EC 3.2.1.33
   H2O + Starch ⇌ D-Glucose + Amylose  (cytosol)
   Genes: 1423779_._3_._peg_._525

5. maltose glucohydrolase, EC 3.2.1.20
   H2O + Maltose → 2 D-Glucose  (cytosol)
   Genes: 1423779_._3_._peg_._217 or 1423779_._3_._peg_._214

6. beta-D-Glucose 1-phosphate 1,6-phosphomutase, EC 5.4.2.6
   beta-D-Glucose 1-phosphate ⇌ beta-D-Glucose 6-phosphate  (cytosol)
   Genes: 1423779_._3_._peg_._1708 or 1423779_._3_._peg_._1708

7. cellobiose glucohydrolase, EC 3.2.1.21
   H2O + CELB → 2 beta-D-Glucose  (cytosol)
   Genes: 1423779_._3_._peg_._530

8. cellobiose glucohydrolase, EC 3.2.1.21, 3.2.1.74
   H2O + CELB → 2 D-Glucose  (cytosol)
   Genes: 1423779_._3_._peg_._530

9. sucrose:phosphate alpha-D-glucosyltransferase, EC 2.4.1.7
   Phosphate + Sucrose ⇌ D-Fructose + Glucose-1-phosphate  (cytosol)
   Genes: 1423779_._3_._peg_._1048

Genes: 1423779_._3_._peg_._217, 1423779_._3_._peg_._214, 1423779_._3_._peg_._1707, 1423779_._3_._peg_._530, 1423779_._3_._peg_._1708, 1423779_._3_._peg_._525, 1423779_._3_._peg_._1048

Subsystem: Starch and sucrose metabolism